model_cameo (sulheim/iKS1317): Starch and sucrose metabolism
Organism: Streptomyces coelicolor A3(2)
3 reactions and 16 genes.
The model file names no subsystems; reactions are grouped by the subsystem or pathway that their identifiers have in BiGG, VMH, KEGG or MetaCyc, so a group may be only a fragment of its pathway.

- H2O + Cellobiose → 2 D-Glucose in the cytoplasm. b-glucosidase (cellobiose) (EC 3.2.1.21, 3.2.1.74), encoded by SCO0293 or SCO0458 or SCO1059 or SCO2531 or SCO2798 or SCO5685 or SCO6597 or SCO6604 or SCO7031 or SCO7558.
- H2O + Maltose → 2 D-Glucose in the cytoplasm. alpha-glucosidase (EC 3.2.1.20), encoded by SCO1394 or SCO2228 or SCO3780 or SCO7010.
- H2O + Maltotriose → Maltose + D-Glucose in the extracellular. Maltodextrin glucosidase (maltotriose) (EC 3.2.1.20), encoded by SCO7019 or SCO7020.